Ubiquinone and other terpenoid-quinone biosynthesis in an organism or community that the file does not name
Subsystem of TBhypo2152 (joshamilton/Hamilton_acI_2017), a genome-scale metabolic model of an organism or community that the file does not name. It holds 6 reactions and 6 genes.
The model file names no subsystems; reactions are grouped by the subsystem or pathway that their identifiers have in BiGG, VMH, KEGG or MetaCyc, so a group may be only a fragment of its pathway.

- Chorismate <-> Isochorismate in the cytosol. Chorismate hydroxymutase (EC 5.4.4.2, 5.4.99.6), encoded by TBhypo2152_CDS_1183 or TBhypo2152_CDS_1183.
- 2-Oxoglutarate + Isochorismate -> 2-Succinyl-5-enolpyruvyl-6-hydroxy-3-cyclohexene-1-carboxylate in the cytosol. 2-succinyl-5-enolpyruvyl-6-hydroxy-3-cyclohexene-1-carboxylate (EC 2.2.1.9), encoded by TBhypo2152_CDS_1184.
- L-Tyrosine <-> p-hydroxyphenylpyruvate in the cytosol. L-Tyrosine:2-oxoglutarate aminotransferase (EC 2.6.1.1, 2.6.1.5, 2.6.1.57), encoded by TBhypo2152_CDS_1561 and unknown gene.
- SHCHC -> Succinylbenzoate in the cytosol. O-succinylbenzoate-CoA synthase (EC 4.2.1.113), encoded by TBhypo2152_CDS_1185.
- Succinylbenzoate -> Succinylbenzoyl-CoA in the cytosol. O-Succinylbenzoate:CoA ligase (AMP-forming) (EC 6.2.1.26), encoded by TBhypo2152_CDS_1187.
- Succinylbenzoyl-CoA -> 1,4-Dihydroxy-2-naphthoyl-CoA in the cytosol. rxn05024 (EC 4.1.3.36), encoded by TBhypo2152_CDS_1186.

Genes: TBhypo2152_CDS_1183, TBhypo2152_CDS_1561, TBhypo2152_CDS_1184, TBhypo2152_CDS_1186, TBhypo2152_CDS_1187, TBhypo2152_CDS_1185